Glycerolipid metabolism in Lacticaseibacillus rhamnosus
Subsystem of Lactobacillus rhamnosus strain Lr138 (Tjmoutinho/Lactobacillus), a genome-scale metabolic model of Lacticaseibacillus rhamnosus. It holds 3 reactions and 6 genes.
The model file names no subsystems; reactions are grouped by the subsystem or pathway that their identifiers have in BiGG, VMH, KEGG or MetaCyc, so a group may be only a fragment of its pathway.

reaction | equation | compartment | EC | gene rule | PMID
glycerol:NAD+ 2-oxidoreductase | NAD + Glycerol ⇌ NADH + H+ + Glycerone | cytosol | 1.1.1.6 | 47715_.SBML_DOT__peg_._2990 or 47715_.SBML_DOT__peg_._2990 | -
ATP:glycerol 3-phosphotransferase | ATP + Glycerol ⇌ ADP + H+ + Glycerol-3-phosphate | cytosol | 2.7.1.30 | 47715_.SBML_DOT__peg_._1000 or 47715_.SBML_DOT__peg_._1573 | -
Glycerol:NAD+ oxidoreductase | NAD + Glycerol ⇌ NADH + H+ + D-Glyceraldehyde | cytosol | 1.1.1.-, 1.1.1.1, 1.1.1.21 | 47715_.SBML_DOT__peg_._3186 or 47715_.SBML_DOT__peg_._580 or 47715_.SBML_DOT__peg_._615 | -

Genes: 47715_.SBML_DOT__peg_._2990, 47715_.SBML_DOT__peg_._1000, 47715_.SBML_DOT__peg_._1573, 47715_.SBML_DOT__peg_._3186, 47715_.SBML_DOT__peg_._580, 47715_.SBML_DOT__peg_._615